Histidine metabolism in an organism or community that the file does not name
Subsystem of Cyanothece_SEED_model (itsamit/Synechococcus-PCC11901), a genome-scale metabolic model of an organism or community that the file does not name. It holds 11 reactions and 13 genes.
The model file names no subsystems; reactions are grouped by the subsystem or pathway that their identifiers have in BiGG, VMH, KEGG or MetaCyc, so a group may be only a fragment of its pathway.

reaction | equation | compartment | EC | gene rule | PMID
5-Amino-2-oxopentanoate:2-oxoglutarate aminotransferase | 2-Oxoglutarate + L-histidinol-phosphate <-> L-Glutamate + imidazole acetol-phosphate | cytosol_0 | 2.6.1.9 | fig_FEK30_RS06640 and unknown gene | -
N-Formimino-L-glutamate formiminohydrolase | L-Glutamate + Formamide -> H2O + N-Formimino-L-glutamate | cytosol_0 | 3.5.3.8 | fig_FEK30_RS09790 | -
5-Formiminotetrahydrofolate:L-glutamate N-formiminotransferase | L-Glutamate + 5-Formiminotetrahydrofolate <-> Tetrahydrofolate + N-Formimino-L-glutamate | cytosol_0 | 2.1.2.5 | fig_FEK30_RS10320 | -
1 5 phospho D ribosyl ATP diphosphate phospho alpha D ribosyl transferase | ATP + PRPP -> PPi + H+ + Phosphoribosyl-ATP | cytosol_0 | 2.4.2.17 | fig_FEK30_RS07190 or fig_FEK30_RS07195 | -
Phosphoribosyl-ATP pyrophosphohydrolase | H2O + Phosphoribosyl-ATP -> PPi + 2 H+ + Phosphoribosyl-AMP | cytosol_0 | 3.6.1.31 | fig_FEK30_RS06515 | -
L-Histidinol-phosphate phosphohydrolase | H2O + L-histidinol-phosphate -> Phosphate + L-Histidinol | cytosol_0 | 3.1.3.15 | fig_FEK30_RS07630 | -
L-Histidinol:NAD+ oxidoreductase | NAD + L-Histidinol <-> NADH + H+ + L-Histidinal | cytosol_0 | 1.1.1.23 | fig_FEK30_RS14520 | -
L-Histidinal:NAD+ oxidoreductase | H2O + NAD + L-Histidinal -> NADH + 2 H+ + L-Histidine | cytosol_0 | 1.1.1.23 | fig_FEK30_RS14520 | -
N-Formyl-L-aspartate amidohydrolase | H2O + N-Formyl-L-aspartate <-> L-Aspartate + Formate | cytosol_0 | 3.5.1.15, 3.5.1.8 | fig_aspA | -
Imidazole-glycerol-3-phosphate synthase | L-Glutamine + phosphoribulosylformimino-AICAR-phosphate -> L-Glutamate + 2 H+ + D-erythro-imidazol-glycerol-phosphate + AICAR | cytosol_0 | 2.4.2.-, 4.1.3.-, 4.3.2.10 | fig_FEK30_RS12455 and fig_FEK30_RS02260 | -
D-erythro-1-(Imidazol-4-yl)glycerol 3-phosphate hydro-lyase | D-erythro-imidazol-glycerol-phosphate -> H2O + imidazole acetol-phosphate | cytosol_0 | 4.2.1.19 | fig_FEK30_RS14235 or fig_FEK30_RS08145 | -

Genes: fig_FEK30_RS06640, fig_FEK30_RS07190, fig_FEK30_RS07195, fig_FEK30_RS07630, fig_FEK30_RS14520, fig_aspA, fig_FEK30_RS12455, fig_FEK30_RS02260, fig_FEK30_RS09790, fig_FEK30_RS06515, fig_FEK30_RS14235, fig_FEK30_RS08145, fig_FEK30_RS10320